55148.0 (lanl/friendlyNets): Starch and sucrose metabolism
Organism: Deinococcus proteolyticus
7 reactions and 6 genes.
The model file names no subsystems; reactions are grouped by the subsystem or pathway that their identifiers have in BiGG, VMH, KEGG or MetaCyc, so a group may be only a fragment of its pathway.

- ATP + Glucose-1-phosphate -> ADPglucose + PPi in the cytosol. ATP:alpha-D-glucose-1-phosphate adenylyltransferase (EC 2.7.7.27), encoded by ADY25286.1 or ADY25838.1.
- Phosphate + Maltose <-> beta-D-Glucose 1-phosphate + D-Glucose in the cytosol. Maltose:phosphate 1-beta-D-glucosyltransferase (EC 2.4.1.8), encoded by ADY26020.1.
- Maltose + Maltotetraose <-> D-Glucose + Maltopentaose in the cytosol. Amylomaltase (maltotetraose) (EC 2.4.1.25, 2.4.1.8, 3.2.1.20), encoded by ADY25986.1.
- Maltose + Maltopentaose <-> Maltohexaose + D-Glucose in the cytosol. Amylomaltase (maltopentaose) (EC 2.4.1.25, 2.4.1.8, 3.2.1.20), encoded by ADY25986.1.
- Trehalose 6-phosphate + H2O <-> D-glucose-6-phosphate + D-Glucose in the cytosol. alpha,alpha-Trehalose-6-phosphate phosphoglucohydrolase (EC 3.2.1.122, 3.2.1.93), encoded by ADY25608.1.
- Amylotriose + Maltose <-> D-Glucose + Maltotetraose in the cytosol. Amylomaltase (maltotriose) (EC 2.4.1.25, 2.4.1.8, 3.2.1.20), encoded by ADY25986.1.
- CELB + H2O -> 2 D-Glucose in the cytosol. cellobiose glucohydrolase (EC 3.2.1.21, 3.2.1.74), encoded by ADY27408.1.

Genes: ADY25986.1, ADY25286.1, ADY25838.1, ADY26020.1, ADY25608.1, ADY27408.1